Draft network from paer: Transport
Organism: Ralstonia pseudosolanacearum GMI1000
85 reactions and 127 genes.
The model file names no subsystems; reactions are grouped by the subsystem or pathway that their identifiers have in BiGG, VMH, KEGG or MetaCyc, so a group may be only a fragment of its pathway.

1. ATP synthase (four protons for one ATP)
   Orthophosphate [cytosol] + ADP [cytosol] + 4 H+ [extra_organism] ⇌ H2O [cytosol] + 3 H+ [cytosol] + ATP [cytosol]
   Genes: RSc3322 and RSc3323 and RSc3320 and RSc3321 and RSc3316 and RSc3317 and RSc3318 and RSc3319

2. glutarate transport via h+ symport
   H+ [extra_organism] + Glutarate [extra_organism] → Glutarate [cytosol] + H+ [cytosol]

3. D-mannitol transport via ABC system
   Mannitol [extra_organism] + ATP [cytosol] + H2O [cytosol] → Mannitol [cytosol] + ADP [cytosol] + Orthophosphate [cytosol] + H+ [cytosol]
   Genes: (RSc2143) or (RSc2142) or (RSc2140) or (RSc2144)

4. proline betaine transport in via ABC system
   proline betaine [extra_organism] + H2O [cytosol] + ATP [cytosol] → Orthophosphate [cytosol] + H+ [cytosol] + proline betaine [cytosol] + ADP [cytosol]
   Genes: (no_ortholog and no_ortholog) or (no_ortholog and no_ortholog) or (RSp0066) or (no_ortholog) or (no_ortholog) or (no_ortholog) or (no_ortholog and RSp0067) or (no_ortholog and RSc2516) or (RSp0064) or (no_ortholog)

5. cadmium transport out via antiport
   H+ [extra_organism] + Cadmium [cytosol] → Cadmium [extra_organism] + H+ [cytosol]
   Genes: RSp0491 and RSp0493 and RSp0492

6. cobalt transport out via antiport
   H+ [extra_organism] + Cobalt [cytosol] → Cobalt [extra_organism] + H+ [cytosol]
   Genes: RSp0491 and RSp0493 and RSp0492

7. cobalt transport in/out via permease (no H+)
   Cobalt [cytosol] ⇌ Cobalt [extra_organism]
   Genes: RSc2774

8. D-fructose transport via PEP:Pyr PTS
   D-Fructose [extra_organism] + Phosphoenolpyruvate [cytosol] → Pyruvate [cytosol] + D-Fructose 1-phosphate [cytosol]
   Genes: RSc2863 and RSc2861

9. PYRt2r
   Pyruvate [extra_organism] + H+ [extra_organism] ⇌ Pyruvate [cytosol] + H+ [cytosol]

10. PQQH2 dehydrogenase (ubiquinone-8 & 3.5 protons)
   2 PQQH2 [cytosol] + 7 H+ [cytosol] + 2 Ubiquinone-8 [cytosol] → 2 Ubiquinol-8 [cytosol] + 7 H+ [extra_organism] + 2 PQQ [cytosol]

11. phosphate transport via ABC system
   H2O [cytosol] + ATP [cytosol] + Orthophosphate [extra_organism] → ADP [cytosol] + 2 Orthophosphate [cytosol] + H+ [cytosol]
   Genes: RSc1532 and no_ortholog and no_ortholog and no_ortholog

12. L-proline transport via ABC system
   H2O [cytosol] + ATP [cytosol] + L-Proline [extra_organism] → ADP [cytosol] + Orthophosphate [cytosol] + H+ [cytosol] + L-Proline [cytosol]
   Genes: (no_ortholog and no_ortholog) or (no_ortholog and no_ortholog) or (RSp0066) or (no_ortholog) or (no_ortholog) or (no_ortholog) or (no_ortholog and RSp0067) or (no_ortholog and RSc2516) or (RSp0064) or (no_ortholog)

13. L-carnitine transport via ABC system
   L-Carnitine [extra_organism] + H2O [cytosol] + ATP [cytosol] → H+ [cytosol] + Orthophosphate [cytosol] + ADP [cytosol] + L-Carnitine [cytosol]
   Genes: (no_ortholog and no_ortholog) or (no_ortholog and no_ortholog) or (RSp0066) or (no_ortholog) or (no_ortholog) or (no_ortholog) or (no_ortholog and RSp0067) or (no_ortholog and RSc2516) or (RSp0064) or (no_ortholog)

14. Copper export via ATPase
   Copper [cytosol] + ATP [cytosol] + H2O [cytosol] → H+ [cytosol] + Copper [extra_organism] + ADP [cytosol] + Orthophosphate [cytosol]
   Genes: RSc3348

15. SPMDabc
   Spermidine [extra_organism] + ATP [cytosol] + H2O [cytosol] → Spermidine [cytosol] + H+ [cytosol] + Orthophosphate [cytosol] + ADP [cytosol]
   Genes: (no_ortholog) or (RSc1734) or (no_ortholog) or (RSc1733) or (no_ortholog and no_ortholog) or (RSc1732) or (RSc1731) or (no_ortholog and no_ortholog) or (no_ortholog) or (no_ortholog and no_ortholog) or (no_ortholog) or (no_ortholog) or (no_ortholog) or (no_ortholog) or (no_ortholog) or (no_ortholog) or (no_ortholog) or (no_ortholog) or (no_ortholog) or (no_ortholog) or (no_ortholog)

16. putrescine transport via ABC system
   H2O [cytosol] + Putrescine [extra_organism] + ATP [cytosol] → H+ [cytosol] + Orthophosphate [cytosol] + ADP [cytosol] + Putrescine [cytosol]
   Genes: (no_ortholog) or (RSc1734) or (no_ortholog) or (RSc1733) or (no_ortholog and no_ortholog) or (RSc1732) or (RSc1731) or (no_ortholog and no_ortholog) or (no_ortholog) or (no_ortholog and no_ortholog) or (no_ortholog) or (no_ortholog) or (no_ortholog) or (no_ortholog) or (no_ortholog) or (no_ortholog) or (no_ortholog) or (no_ortholog) or (no_ortholog) or (no_ortholog) or (no_ortholog)

17. PTRCt2r
   H+ [extra_organism] + Putrescine [extra_organism] ⇌ H+ [cytosol] + Putrescine [cytosol]
   Genes: (no_ortholog) or (RSc1588) or (no_ortholog)

18. gamma-butyrobetaine transport in via ABC system
   ATP [cytosol] + gamma-butyrobetaine [extra_organism] + H2O [cytosol] → ADP [cytosol] + Orthophosphate [cytosol] + H+ [cytosol] + gamma-butyrobetaine [cytosol]
   Genes: (no_ortholog and no_ortholog) or (no_ortholog and no_ortholog) or (RSp0066) or (no_ortholog) or (no_ortholog) or (no_ortholog) or (no_ortholog and RSp0067) or (no_ortholog and RSc2516) or (RSp0064) or (no_ortholog)

19. ethanol transport in/out via diffusion
   Ethanol [extra_organism] ⇌ Ethanol [cytosol]

20. magnesium transport in/out via permease (no H+)
   Magnesium [cytosol] ⇌ Magnesium [extra_organism]
   Genes: (RSc2774) or (no_ortholog)

21. Nitrate ABC transport
   H2O [cytosol] + Nitrate [extra_organism] + ATP [cytosol] → H+ [cytosol] + ADP [cytosol] + Nitrate [cytosol] + Orthophosphate [cytosol]
   Genes: (RSc0380 and no_ortholog) or (no_ortholog) or (RSc1199) or (RSc0379 and no_ortholog)

22. Nitrate reductase (Ubiquinol-8)
   Ubiquinol-8 [cytosol] + 2 H+ [cytosol] + Nitrate [cytosol] → Ubiquinone-8 [cytosol] + H2O [cytosol] + 2 H+ [extra_organism] + Nitrite [cytosol]
   Genes: RSp0975 and RSp0976 and RSp0974 and RSp0977

23. citrate transport in/out via proton symport
   Citrate [extra_organism] + H+ [extra_organism] ⇌ Citrate [cytosol] + H+ [cytosol]
   Genes: RSc3059

24. fumarate transport in/out via proton symport
   Fumarate [extra_organism] + H+ [extra_organism] ⇌ H+ [cytosol] + Fumarate [cytosol]
   Genes: (RSc0330) or (RSc3275)

25. Butanediol transport in/out via proton symport
   (R,R)-Butane-2,3-diol [extra_organism] + H+ [extra_organism] ⇌ H+ [cytosol] + (R,R)-Butane-2,3-diol [cytosol]

26. Beta-alanine reversible transport via proton symport
   beta-Alanine [extra_organism] + H+ [extra_organism] → beta-Alanine [cytosol] + H+ [cytosol]

27. SERt2r
   H+ [extra_organism] + L-Serine [extra_organism] ⇌ L-Serine [cytosol] + H+ [cytosol]

28. nitrogen transport diffusion
   Nitrogen [cytosol] ⇌ Nitrogen [extra_organism]

29. Glycoaldehydye reversible transport
   Glycolaldehyde [extra_organism] ⇌ Glycolaldehyde [cytosol]

30. phosphate reversible transport via symport
   H+ [extra_organism] + Orthophosphate [extra_organism] ⇌ H+ [cytosol] + Orthophosphate [cytosol]
   Genes: (no_ortholog) or (RSc1313) or (no_ortholog)

31. fatty-acid--CoA ligase (n-C14:0) transport
   ATP [cytosol] + CoA [cytosol] + Myristic acid [extra_organism] ⇌ Pyrophosphate [cytosol] + AMP [cytosol] + Tetradecanoyl-CoA [cytosol]
   Genes: (no_ortholog and no_ortholog) or (RSc2857) or (no_ortholog)

32. deoxyadenosine transport
   5'-Deoxyadenosine [cytosol] ⇌ 5'-Deoxyadenosine [extra_organism]

33. cytosine transport in via proton symport
   H+ [extra_organism] + Cytosine [extra_organism] → H+ [cytosol] + Cytosine [cytosol]
   Genes: (RSc1233) or (no_ortholog) or (no_ortholog) or (no_ortholog) or (no_ortholog)

34. Gluconate dehydrogenase (membrane)
   D-Gluconic acid [extra_organism] + NADP+ [cytosol] → 2-Dehydro-D-gluconate [extra_organism] + NADPH [cytosol] + H+ [cytosol]
   Genes: no_ortholog and RSp0904 and RSc0772

35. XANt2
   Xanthine [extra_organism] + H+ [extra_organism] ⇌ Xanthine [cytosol] + H+ [cytosol]
   Genes: (RSp1678) or (RSc2118) or (no_ortholog) or (no_ortholog) or (no_ortholog) or (no_ortholog)

36. thiosulfate transport via ABC system
   H2O [cytosol] + Thiosulfate [extra_organism] + ATP [cytosol] → Thiosulfate [cytosol] + Orthophosphate [cytosol] + ADP [cytosol] + H+ [cytosol]
   Genes: (RSc1336 and RSc1345) or (RSc1347 and RSc1346)

37. cyanide insensitive ubiquinone oxidase
   Oxygen [cytosol] + 2 Ubiquinol-8 [cytosol] + 4 H+ [cytosol] → 2 H2O [cytosol] + 2 Ubiquinone-8 [cytosol] + 4 H+ [extra_organism]
   Genes: RSp1207 and RSp1206

38. choline transport via ABC system
   Choline [extra_organism] + H2O [cytosol] + ATP [cytosol] → Orthophosphate [cytosol] + ADP [cytosol] + H+ [cytosol] + Choline [cytosol]
   Genes: (no_ortholog and no_ortholog) or (no_ortholog and no_ortholog) or (RSp0066) or (no_ortholog) or (no_ortholog) or (no_ortholog) or (no_ortholog and RSp0067) or (no_ortholog and RSc2516) or (RSp0064) or (no_ortholog)

39. GLYBabc
   ATP [cytosol] + H2O [cytosol] + Betaine [extra_organism] → Betaine [cytosol] + ADP [cytosol] + H+ [cytosol] + Orthophosphate [cytosol]
   Genes: (no_ortholog and no_ortholog) or (no_ortholog and no_ortholog) or (RSp0066) or (no_ortholog) or (no_ortholog) or (no_ortholog) or (no_ortholog and RSp0067) or (no_ortholog and RSc2516) or (RSp0064) or (no_ortholog)

40. Pseudomonas aeruginosa LPSG2 export by ABC-system
   Pseudomonas aeruginosa LPS - glycoform2 [cytosol] + ATP [cytosol] + H2O [cytosol] → Orthophosphate [cytosol] + ADP [cytosol] + Pseudomonas aeruginosa LPS - glycoform2 [extra_organism] + H+ [cytosol]

41. URAt2r
   H+ [extra_organism] + Uracil [extra_organism] ⇌ Uracil [cytosol] + H+ [cytosol]
   Genes: (RSp1678) or (RSc2118) or (no_ortholog) or (no_ortholog) or (no_ortholog) or (no_ortholog)

42. 5mta transport irreversible, extracellular
   5'-Methylthioadenosine [cytosol] → 5'-Methylthioadenosine [extra_organism]

43. CYSabc
   L-Cysteine [extra_organism] + ATP [cytosol] + H2O [cytosol] → Orthophosphate [cytosol] + ADP [cytosol] + L-Cysteine [cytosol] + H+ [cytosol]
   Genes: no_ortholog and RSp0481 and RSc3409

44. GAM pao-recon
   10000 Biomass [cytosol] + 1050000 H2O [cytosol] + 1050000 ATP [cytosol] → 1050000 H+ [cytosol] + 10000 Biomass [extra_organism] + 1050000 Orthophosphate [cytosol] + 1050000 ADP [cytosol]

45. RIBabc
   D-Ribose [extra_organism] + ATP [cytosol] + H2O [cytosol] → H+ [cytosol] + Orthophosphate [cytosol] + D-Ribose [cytosol] + ADP [cytosol]
   Genes: RSc1017 and RSc1016 and RSc1015

46. THD2
   NADP+ [cytosol] + NADH [cytosol] + 2 H+ [extra_organism] → NAD+ [cytosol] + NADPH [cytosol] + 2 H+ [cytosol]
   Genes: (no_ortholog) or (RSc2733) or (RSc2730)

47. NADH6
   9 H+ [cytosol] + 2 Ubiquinone-8 [cytosol] + 2 NADH [cytosol] → 7 H+ [extra_organism] + 2 Ubiquinol-8 [cytosol] + 2 NAD+ [cytosol]
   Genes: RSc2051 and RSc2052 and RSc2053 and RSc2062 and RSc2054 and RSc2061 and RSc2050 and RSc2049 and RSc2059 and RSc2058 and RSc2057 and RSc2056 and RSc2055

48. SULabc
   Sulfate [extra_organism] + H2O [cytosol] + ATP [cytosol] → Sulfate [cytosol] + Orthophosphate [cytosol] + H+ [cytosol] + ADP [cytosol]
   Genes: (RSc1336 and RSc1345) or (RSc1347 and RSc1346) or (no_ortholog)

49. molybdate transport via ABC system
   ATP [cytosol] + H2O [cytosol] + Molybdate [extra_organism] → H+ [cytosol] + Molybdate [cytosol] + Orthophosphate [cytosol] + ADP [cytosol]
   Genes: no_ortholog and RSp0106 and RSp1144

50. ACt2r
   Acetate [extra_organism] + H+ [extra_organism] ⇌ Acetate [cytosol] + H+ [cytosol]

51. NH3t
   NH4+ [extra_organism] ⇌ NH4+ [cytosol]
   Genes: (no_ortholog) or (RSc0343)

52. Ferroxamine transport via ABC system
   H2O [cytosol] + ATP [cytosol] + Fe-enterobactin [extra_organism] → H+ [cytosol] + Fe-enterobactin [cytosol] + Orthophosphate [cytosol] + ADP [cytosol]
   Genes: no_ortholog and no_ortholog and RSc2398 and no_ortholog

53. CO2 transporter via diffusion
   CO2 [extra_organism] ⇌ CO2 [cytosol]

54. H2O transport via diffusion
   H2O [extra_organism] ⇌ H2O [cytosol]

55. O2t
   Oxygen [extra_organism] ⇌ Oxygen [cytosol]

56. peptide transport in via ABC transport
   ATP [cytosol] + peptide [extra_organism] + H2O [cytosol] → ADP [cytosol] + Orthophosphate [cytosol] + H+ [cytosol] + peptide [cytosol]
   Genes: (RSc1173 and RSc1174) or (RSc1176 and RSc1175)

57. zinc transport out via antiport
   H+ [extra_organism] + Zinc [cytosol] → H+ [cytosol] + Zinc [extra_organism]
   Genes: RSp0491 and RSp0493 and RSp0492

58. Thiamine transport in via proton symport
   Thiamin [extra_organism] + H+ [extra_organism] → H+ [cytosol] + Thiamin [cytosol]
   Genes: (no_ortholog) or (RSc1233) or (no_ortholog) or (no_ortholog) or (no_ortholog) or (no_ortholog)

59. PQS release
   PQS [cytosol] ⇌ PQS [extra_organism]

60. 4-Aminobutyrate transport via ABC system
   H2O [cytosol] + ATP [cytosol] + 4-Aminobutanoate [extra_organism] → ADP [cytosol] + H+ [cytosol] + Orthophosphate [cytosol] + 4-Aminobutanoate [cytosol]
   Genes: (RSp1592 and RSc2440) or (RSc2437) or (RSp0016 and RSc2439)

61. NO2t2r
   Nitrite [extra_organism] + H+ [extra_organism] → Nitrite [cytosol] + H+ [cytosol]
   Genes: (no_ortholog) or (RSp0972) or (RSp0973)

62. CYTBO3
   Oxygen [cytosol] + 2 Ubiquinol-8 [cytosol] + 5 H+ [cytosol] → 2 H2O [cytosol] + 2 Ubiquinone-8 [cytosol] + 5 H+ [extra_organism]
   Genes: no_ortholog and RSc2917 and RSc2916 and RSc2915 and RSc2914

63. FDH2
   3 H+ [cytosol] + Formate [cytosol] + Ubiquinone-8 [cytosol] → Ubiquinol-8 [cytosol] + CO2 [cytosol] + 2 H+ [extra_organism]
   Genes: RSc2370 and RSc2373 and RSc2372

64. L-glutamine transport via ABC system
   L-Glutamine [extra_organism] + H2O [cytosol] + ATP [cytosol] → L-Glutamine [cytosol] + ADP [cytosol] + Orthophosphate [cytosol] + H+ [cytosol]
   Genes: (RSc3408) or (no_ortholog and no_ortholog) or (RSc2103 and RSc0483) or (no_ortholog) or (no_ortholog) or (RSc0481) or (no_ortholog) or (no_ortholog)

65. ASPabc
   ATP [cytosol] + H2O [cytosol] + L-Aspartate [extra_organism] → H+ [cytosol] + Orthophosphate [cytosol] + L-Aspartate [cytosol] + ADP [cytosol]
   Genes: RSc0483 and RSc0482 and RSc0484 and RSc0481

66. GLUabc
   L-Glutamate [extra_organism] + ATP [cytosol] + H2O [cytosol] → H+ [cytosol] + ADP [cytosol] + Orthophosphate [cytosol] + L-Glutamate [cytosol]
   Genes: RSc0483 and RSc0482 and RSc0484 and RSc0481

67. Pseudomonas aeruginosa LPSG1 export by ABC-system
   Pseudomonas aeruginosa LPS - glycoform1 [cytosol] + H2O [cytosol] + ATP [cytosol] → H+ [cytosol] + ADP [cytosol] + Pseudomonas aeruginosa LPS - glycoform1 [extra_organism] + Orthophosphate [cytosol]

68. AKGt2r
   H+ [extra_organism] + 2-Oxoglutarate [extra_organism] ⇌ H+ [cytosol] + 2-Oxoglutarate [cytosol]
   Genes: (RSp0075) or (RSp0007)

69. SUCCt2b
   Succinate [cytosol] + H+ [cytosol] → H+ [extra_organism] + Succinate [extra_organism]
   Genes: (RSc0330) or (RSc3275)

70. iron (II) transport via ABC system
   ATP [cytosol] + H2O [cytosol] + Iron [extra_organism] → Iron [cytosol] + Orthophosphate [cytosol] + ADP [cytosol] + H+ [cytosol]
   Genes: (RSc2938 and no_ortholog) or (RSc2938) or (no_ortholog and no_ortholog)

71. LEUabc
   ATP [cytosol] + H2O [cytosol] + L-Leucine [extra_organism] → H+ [cytosol] + L-Leucine [cytosol] + Orthophosphate [cytosol] + ADP [cytosol]
   Genes: (no_ortholog) or (RSc2040) or (RSc2039) or (no_ortholog and RSc2439) or (RSc2437) or (RSc2038) or (RSc2037) or (RSp0016) or (RSc2440) or (RSp1592) or (no_ortholog and RSp1592) or (no_ortholog)

72. L-LACt2r
   H+ [extra_organism] + (S)-Lactate [extra_organism] → (S)-Lactate [cytosol] + H+ [cytosol]
   Genes: RSc0981

73. L-methionine transport via ABC system
   ATP [cytosol] + H2O [cytosol] + L-Methionine [extra_organism] → H+ [cytosol] + Orthophosphate [cytosol] + ADP [cytosol] + L-Methionine [cytosol]

74. D-gluconate transport via proton symport, reversible
   D-Gluconic acid [extra_organism] + H+ [extra_organism] → D-Gluconic acid [cytosol] + H+ [cytosol]
   Genes: (no_ortholog) or (RSp1189)

75. VALabc
   L-Valine [extra_organism] + ATP [cytosol] + H2O [cytosol] → H+ [cytosol] + Orthophosphate [cytosol] + ADP [cytosol] + L-Valine [cytosol]
   Genes: (no_ortholog) or (RSc2040) or (RSc2039) or (no_ortholog and RSc2439) or (RSc2437) or (RSc2038) or (RSc2037) or (RSp0016) or (RSc2440) or (RSp1592) or (no_ortholog and RSp1592) or (no_ortholog)

76. L-alanine transport via ABC system
   H2O [cytosol] + ATP [cytosol] + L-Alanine [extra_organism] → ADP [cytosol] + Orthophosphate [cytosol] + L-Alanine [cytosol] + H+ [cytosol]
   Genes: (RSc2437) or (RSc2439) or (RSp0016) or (RSp1592) or (RSc2440)

77. THRabc
   ATP [cytosol] + L-Threonine [extra_organism] + H2O [cytosol] → H+ [cytosol] + Orthophosphate [cytosol] + ADP [cytosol] + L-Threonine [cytosol]
   Genes: (RSc2437) or (RSc2439) or (RSp0016) or (RSp1592) or (RSc2440)

78. ILEabc
   H2O [cytosol] + L-Isoleucine [extra_organism] + ATP [cytosol] → H+ [cytosol] + ADP [cytosol] + Orthophosphate [cytosol] + L-Isoleucine [cytosol]
   Genes: (no_ortholog) or (RSc2040) or (RSc2039) or (no_ortholog and RSc2439) or (RSc2437) or (RSc2038) or (RSc2037) or (RSp0016) or (RSc2440) or (RSp1592) or (no_ortholog and RSp1592) or (no_ortholog)

79. nickel transport via ABC system
   ATP [cytosol] + H2O [cytosol] + Nickel [extra_organism] → H+ [cytosol] + Orthophosphate [cytosol] + ADP [cytosol] + Nickel [cytosol]
   Genes: RSc1173 and RSc1174 and RSc1176 and RSc1175

80. nickel transport in/out via permease (no H+)
   Nickel [cytosol] ⇌ Nickel [extra_organism]
   Genes: RSc2774

81. cytochrome oxidase cbb3
   4 Ferrocytochrome c [cytosol] + 6 H+ [cytosol] + Oxygen [cytosol] → 2 H2O [cytosol] + 4 Ferricytochrome c [cytosol] + 2 H+ [extra_organism]
   Genes: (RSc1279 and no_ortholog and RSc1277) or (no_ortholog and RSc1277 and RSc1276)

82. cytochrome-c reductase (ubiquinone), 4h+ shuttle
   2 Ferricytochrome c [cytosol] + Ubiquinol-8 [cytosol] → 2 Ferrocytochrome c [cytosol] + 2 H+ [extra_organism] + Ubiquinone-8 [cytosol]
   Genes: RSc2927 and RSc2928 and RSc2929

83. cytochrome-c oxidase (H+/e- = 2)
   Oxygen [cytosol] + 4 Ferrocytochrome c [cytosol] + 8 H+ [cytosol] → 2 H2O [cytosol] + 4 H+ [extra_organism] + 4 Ferricytochrome c [cytosol]
   Genes: no_ortholog and RSc0371 and RSc0369 and RSc0365 and RSc0367 and RSc0362 and RSc0372 and RSc0363

84. Potassium - proton antiport
   H+ [extra_organism] + Potassium [cytosol] ⇌ Potassium [extra_organism] + H+ [cytosol]
   Genes: RSc3096

85. Potassium ABC transporter
   Potassium [extra_organism] + H2O [cytosol] + ATP [cytosol] → Orthophosphate [cytosol] + H+ [cytosol] + ADP [cytosol] + Potassium [cytosol]
   Genes: RSc3384 and RSc3383 and RSc3382